One subsystem of Path2Models BMID000000141494, a genome-scale metabolic model of Geobacillus thermodenitrificans (strain NG80-2): 24 reactions and 32 genes.
The model assigns no subsystems; reactions are grouped by the KEGG pathway of their KEGG reaction, so a group may be only a fragment of its pathway. Arrows are two-way because the pipeline did not curate directions.

1. R03898, EC 4.2.1.35
   H2O + citraconate(2-) ⇌ D-erythro-3-methylmalate(2-)  (intracellular)
   Genes: GTNG_2584 or GTNG_2585

2. (2R,3S)-3-methylmalate:NAD+ oxidoreductase, EC 1.1.1.85, 1.1.1.n5
   NADH(2-) + CO(2) + 2-oxobutanoate ⇌ D-erythro-3-methylmalate(2-) + NAD(+)  (intracellular)
   Genes: GTNG_2586

3. L-leucine:NAD+ oxidoreductase (deaminating), EC 1.4.1.9
   H(+) + NADH(2-) + NH4(+) + 4-methyl-2-oxopentanoate ⇌ L-leucine zwitterion + H2O + NAD(+)  (intracellular)
   Genes: GTNG_2310 or GTNG_2591 or MetaCyc_GIXT_2388_MONOMER

4. L-Leucine:2-oxoglutarate aminotransferase, EC 2.6.1.42, 2.6.1.6, 2.6.1.67
   4-methyl-2-oxopentanoate + L-glutamate ⇌ L-leucine zwitterion + 2-oxoglutarate  (intracellular)
   Genes: GTNG_2591 or GTNG_2310 or MetaCyc_GIXT_2668_MONOMER

5. L-Valine:2-oxoglutarate aminotransferase, EC 2.6.1.42, 2.6.1.6
   3-methyl-2-oxobutanoate + L-glutamate ⇌ L-valine zwitterion + 2-oxoglutarate  (intracellular)
   Genes: GTNG_2591 or GTNG_2310 or MetaCyc_GIXT_2668_MONOMER

6. L-Isoleucine:2-oxoglutarate aminotransferase, EC 2.6.1.42, 2.6.1.67
   2-oxoglutarate + L-isoleucine zwitterion ⇌ (S)-3-methyl-2-oxovalerate + L-glutamate  (intracellular)
   Genes: GTNG_2591 or GTNG_2310 or MetaCyc_GIXT_2668_MONOMER

7. (R)-2,3-Dihydroxy-3-methylpentanoate hydro-lyase, EC 4.2.1.9
   H2O + (S)-3-methyl-2-oxovalerate ⇌ (2R,3R)-2,3-dihydroxy-3-methylpentanoate  (intracellular)
   Genes: GTNG_1931 or MetaCyc_GIXT_1945_MONOMER or MetaCyc_GIXT_2005_MONOMER

8. (R)-2,3-Dihydroxy-3-methylpentanoate:NADP+ oxidoreductase (isomerizing), EC 1.1.1.86
   H(+) + (R)-3-hydroxy-3-methyl-2-oxopentanoate + NADPH ⇌ (2R,3R)-2,3-dihydroxy-3-methylpentanoate + NADP(+)  (intracellular)
   Genes: GTNG_2588

9. (R)-2,3-Dihydroxy-3-methylbutanoate:NADP+ oxidoreductase (isomerizing), EC 1.1.1.86
   H(+) + 3-hydroxy-3-methyl-2-oxobutanoate + NADPH ⇌ NADP(+) + 2,3-dihydroxy-3-methylbutanoate  (intracellular)
   Genes: GTNG_2588

10. 2,3-Dihydroxy-3-methylbutanoate hydro-lyase, EC 4.2.1.9
   2,3-dihydroxy-3-methylbutanoate ⇌ H2O + 3-methyl-2-oxobutanoate  (intracellular)
   Genes: GTNG_1931 or MetaCyc_GIXT_1945_MONOMER or MetaCyc_GIXT_2005_MONOMER

11. acetyl-CoA:3-methyl-2-oxobutanoate C-acetyltransferase (thioester-hydrolysing, carboxymethyl-forming), EC 2.3.3.13, 4.1.3.12
   H2O + acetyl-CoA(4-) + 3-methyl-2-oxobutanoate ⇌ H(+) + CoA + (2S)-2-isopropylmalate(2-)  (intracellular)
   Genes: GTNG_2587 or MetaCyc_GIXT_2664_MONOMER

12. 2-Isopropylmalate hydro-lyase, EC 4.2.1.33
   (2S)-2-isopropylmalate(2-) ⇌ 2-isopropylmaleate(2-) + H2O  (intracellular)
   Genes: GTNG_2584 or GTNG_2585 or MetaCyc_GIXT_2662_MONOMER

13. 3-Isopropylmalate hydro-lyase, EC 4.2.1.33
   (2R,3S)-3-isopropylmalate(2-) ⇌ 2-isopropylmaleate(2-) + H2O  (intracellular)
   Genes: GTNG_2584 or GTNG_2585 or MetaCyc_GIXT_2661_MONOMER or MetaCyc_GIXT_2662_MONOMER

14. L-Valine:NAD+ oxidoreductase(deaminating), EC 1.4.1.23, 1.4.1.9
   H(+) + NADH(2-) + NH4(+) + 3-methyl-2-oxobutanoate ⇌ L-valine zwitterion + H2O + NAD(+)  (intracellular)
   Genes: GTNG_2310 or GTNG_2591

15. 3-Isopropylmalate:NAD+ oxidoreductase, EC 1.1.1.85
   H(+) + NADH(2-) + (2S)-2-isopropyl-3-oxosuccinate(2-) ⇌ NAD(+) + (2R,3S)-3-isopropylmalate(2-)  (intracellular)
   Genes: GTNG_2586 or MetaCyc_GIXT_2663_MONOMER

16. L-Isoleucine:NAD+ oxidoreductase(deaminating), EC 1.4.1.9
   H2O + L-isoleucine zwitterion + NAD(+) ⇌ H(+) + NADH(2-) + NH4(+) + (S)-3-methyl-2-oxovalerate  (intracellular)
   Genes: GTNG_2310 or GTNG_2591

17. L-threonine ammonia-lyase (2-oxobutanoate-forming), EC 4.3.1.19
   NH4(+) + 2-oxobutanoate ⇌ L-threonine zwitterion  (intracellular)
   Genes: GTNG_1440 or GTNG_1668 or GTNG_2276 or MetaCyc_GIXT_1107_MONOMER or MetaCyc_GIXT_1108_MONOMER or MetaCyc_GIXT_2354_MONOMER or MetaCyc_GIXT_1512_MONOMER or MetaCyc_GIXT_1747_MONOMER

18. L-Valine:pyruvate aminotransferase, EC 2.6.1.66
   3-methyl-2-oxobutanoate + L-alanine zwitterion ⇌ L-valine zwitterion + pyruvate  (intracellular)
   Genes: GTNG_2310 or GTNG_2591

19. pyruvate:2-oxobutanoate acetaldehydetransferase (decarboxylating), EC 2.2.1.6, 4.1.3.18
   H(+) + 2-oxobutanoate + pyruvate ⇌ (S)-2-hydroxy-2-ethyl-3-oxobutanoate + CO(2)  (intracellular)
   Genes: GTNG_0348 or GTNG_1949 or GTNG_2589 or GTNG_2590 or MetaCyc_GIXT_2023_MONOMER or MetaCyc_GIXT_396_MONOMER or MetaCyc_GIXT_2666_MONOMER or MetaCyc_GIXT_2667_MONOMER

20. (S)-2-Aceto-2-hydroxybutanoate:NADP+ oxidoreductase (isomerizing), EC 1.1.1.86, 5.4.99.3
   (S)-2-hydroxy-2-ethyl-3-oxobutanoate ⇌ (R)-3-hydroxy-3-methyl-2-oxopentanoate  (intracellular)
   Genes: GTNG_2588

21. pyruvate:pyruvate acetaldehydetransferase (decarboxylating), EC 2.2.1.6, 4.1.3.18
   H(+) + 2 pyruvate ⇌ CO(2) + 2-acetyllactate  (intracellular)
   Genes: GTNG_0348 or GTNG_1949 or GTNG_2589 or GTNG_2590 or MetaCyc_GIXT_2023_MONOMER or MetaCyc_GIXT_396_MONOMER or MetaCyc_GIXT_2666_MONOMER or MetaCyc_GIXT_2667_MONOMER

22. 2-Acetolactate methylmutase, EC 1.1.1.86, 5.4.99.3
   3-hydroxy-3-methyl-2-oxobutanoate ⇌ 2-acetyllactate  (intracellular)
   Genes: GTNG_2588

23. R01652, EC 1.1.1.85
   H(+) + (2S)-2-isopropyl-3-oxosuccinate(2-) ⇌ CO(2) + 4-methyl-2-oxopentanoate  (intracellular)
   Genes: GTNG_2586

24. (R)-2-Methylmalate hydro-lyase, EC 4.2.1.35
   H2O + citraconate(2-) ⇌ D-citramalate(2-)  (intracellular)
   Genes: GTNG_2584 or GTNG_2585

Subsystem: Valine, leucine and isoleucine biosynthesis